succinate to cytochrome c oxidase via plastocyanin in an organism or community that the file does not name
Subsystem of PC (cumbof/muODE), a genome-scale metabolic model of an organism or community that the file does not name. It holds 7 reactions and 1 gene.

reaction | equation | compartment | EC | gene rule | PMID
rxn08527_c0: fumarate reductase | Fumarate + Menaquinol 8 => Succinate + Menaquinone 8 | cytosol | 1.3.5.1 | CP102288_1_1916 | -
rxn09272_c0: fumarate reductase complex (i.e. FRD, involved in anaerobic respiration, repressed in aerobic respiration) | Succinate + Ubiquinone-8 => Fumarate + Ubiquinol-8 | cytosol | 1.3.5.1 | CP102288_1_1916 | -
rxn08528_c0: fumarate reductase | Fumarate + 2-Demethylmenaquinol 8 => Succinate + 2-Demethylmenaquinone 8 | cytosol | 1.3.5.1 | CP102288_1_1916 | -
rxn09417_c0: Succinic dehydrogenase | Succinate + Ubiquinone-6 => Fumarate + Ubiquinol-6 | cytosol | 1.3.5.1 | CP102288_1_1916 | -
rxn10619_c0: fumarate reductase | Fumarate + Menaquinol6 => Succinate + Menaquinone6 | cytosol | 1.3.5.1 | CP102288_1_1916 | -
rxn13706_c0: succinate dehydrogenase (menaquinol 7:0 proton) | Fumarate [cytosol] + mql7 [extracellular space] <=> Succinate [cytosol] + Menaquinone 7 [extracellular space] | several | 1.3.5.1 | CP102288_1_1916 | -
rxn13707_c0: succinate dehydrogenase (methylmenaquinol 7: 0proton) | Fumarate [cytosol] + methymenaquinol 7 [extracellular space] => Succinate [cytosol] + methylmenaquinone 7 [extracellular space] | several | 1.3.5.1 | CP102288_1_1916 | -